Amino sugar and nucleotide sugar metabolism in Homo sapiens
Subsystem of blankName (saracardoso/Metabolic_Models), a genome-scale metabolic model of Homo sapiens. It holds 32 reactions and 31 genes.

1. MAR03986
   2 chitin-component + H2O → chitobiose  (extracellular)
   Genes: CHIT1 or CHIA
   Evidence: PMID 17267599
   MetaNetX MNXR105461 Closed in the default model.

2. MAR03988, EC 3.2.1.52
   chitobiose + H2O → 2 N-acetylglucosamine  (lysosome)
   Genes: HEXB or HEXD or HEXA
   Evidence: PMID 10481922, 2423070, 6219664, 758959
   KEGG R00022; MetaNetX MNXR100746, MNXR95628

3. MAR04124, EC 4.1.1.35
   H+ + UDP-glucuronate → CO2 + UDP-xylose  (endoplasmic reticulum)
   Genes: UXS1
   Evidence: PMID 11877387
   KEGG R01384; MetaNetX MNXR105068

4. MAR04494, EC 2.7.1.1
   ATP + glucosamine → ADP + glucosamine-6-phosphate + H+  (cytosol)
   Genes: GCK or HKDC1 or HK1 or HK2 or HK3
   Evidence: PMID 16906315, 7061426, 7150652, 8717435
   KEGG R01961; MetaNetX MNXR100613 Closed in the default model.

5. MAR04299, EC 3.5.99.6
   glucosamine-6-phosphate + H2O → fructose-6-phosphate + H+ + NH3  (cytosol)
   Genes: GNPDA1 or GNPDA2
   Evidence: PMID 10481053, 12965206, 14484386, 7577655
   KEGG R00765; MetaNetX MNXR99905 Closed in the default model.

6. MAR04300, EC 2.6.1.16
   fructose-6-phosphate + glutamine → glucosamine-6-phosphate + glutamate  (cytosol)
   Genes: GFPT2 or GFPT1
   Evidence: PMID 10806197, 1247594
   KEGG R00768; MetaNetX MNXR100107, MNXR106675 Closed in the default model.

7. MAR04628, EC 2.3.1.4
   acetyl-CoA + glucosamine-6-phosphate → CoA + H+ + N-acetylglucosamine-6-phosphate  (cytosol)
   Genes: GNPNAT1
   Evidence: PMID 10777580, 13428743, 2390284
   Rhea 10293, 10292; KEGG R02058; MetaNetX MNXR95248

8. MAR04629, EC 3.5.1.25
   H2O + N-acetylglucosamine-6-phosphate → acetate + glucosamine-6-phosphate  (cytosol)
   Genes: AMDHD2 or CEMP1
   KEGG R02059; MetaNetX MNXR95528

9. MAR04631, EC 5.4.2.3
   N-acetylglucosamine-6-phosphate → N-acetylglucosamine-1-phosphate  (cytosol)
   Genes: PGM3
   Evidence: PMID 11004509, 1149741
   KEGG R02086; MetaNetX MNXR95250

10. MAR04158, EC 2.7.7.23
   H+ + N-acetylglucosamine-1-phosphate + UTP → PPi + UDP-N-acetylglucosamine  (cytosol)
   Genes: UAP1 or UAP1L1
   Evidence: PMID 6303311
   KEGG R00415; MetaNetX MNXR105033

11. MAR04159, EC 5.1.3.7
   UDP-N-acetyl-D-galactosamine ⇌ UDP-N-acetylglucosamine  (cytosol)
   Genes: GALE
   Evidence: PMID 11841944, 2820646, 656081
   KEGG R00418; MetaNetX MNXR105026, MNXR105027

12. MAR04526, EC 5.1.3.14
   H2O + UDP-N-acetylglucosamine → H+ + N-acetyl-D-mannosamine + UDP  (cytosol)
   Genes: GNE
   Evidence: PMID 10431835, 15748884, 3740419, 4337336, 5063602, 5417402, 9305887, 9305888
   KEGG R00414; MetaNetX MNXR105025 Closed in the default model.

13. MAR04527, EC 5.1.3.8
   N-acetyl-D-mannosamine ⇌ N-acetylglucosamine  (cytosol)
   Genes: RENBP
   Evidence: PMID 10502668, 11098137, 3977862, 3995085, 6303311, 9990133
   KEGG R01207; MetaNetX MNXR95247

14. MAR04524, EC 2.7.1.59
   ATP + N-acetylglucosamine → ADP + H+ + N-acetylglucosamine-6-phosphate  (cytosol)
   Genes: NAGK
   Evidence: PMID 10824116, 9523722
   KEGG R01201; MetaNetX MNXR95249

15. MAR04528, EC 2.7.1.60
   ATP + N-acetyl-D-mannosamine → ADP + H+ + N-acetylmannosamine-6-phosphate  (cytosol)
   Genes: GNE
   Evidence: PMID 10431835, 6303311
   KEGG R02705; MetaNetX MNXR95805

16. MAR04529, EC 2.5.1.56, 2.5.1.57
   H2O + N-acetylmannosamine-6-phosphate + PEP → N-acetylneuraminate-9-phosphate + Pi  (cytosol)
   Genes: NANS
   Evidence: PMID 10749855, 11886839, 3977862, 6093772
   KEGG R04435; MetaNetX MNXR108888, MNXR95288

17. MAR04530, EC 3.1.3.29
   H2O + N-acetylneuraminate-9-phosphate → N-acetylneuraminate + Pi  (cytosol)
   Genes: NANP
   Evidence: PMID 16237198, 6093772, 6651781
   KEGG R01805; MetaNetX MNXR107181, MNXR95290

18. MAR04531, EC 1.14.18.2
   H+ + N-acetylneuraminate + NADH + O2 → H2O + NAD+ + neungc  (cytosol)
   Evidence: PMID 11522391, 12192086
   KEGG R01803; MetaNetX MNXR105335, MNXR107180 Closed in the default model.

19. MAR08373
   N-acetyl-D-mannosamine + pyruvate ⇌ N-acetylneuraminate  (cytosol)
   Genes: NPL
   Rhea 23299, 23296; KEGG R01811; MetaNetX MNXR95296

20. MAR08377, EC 2.7.7.43
   CTP + N-acetylneuraminate → CMP-N-acetylneuraminate + PPi  (cytosol)
   Genes: CMAS
   KEGG R01117; MetaNetX MNXR95295

21. MAR04525, EC 5.1.3.14
   H2O + UDP-N-acetylglucosamine → H+ + N-acetyl-D-mannosamine + UDP  (endoplasmic reticulum)
   Genes: GNE
   Evidence: PMID 10431835, 15748884, 3740419, 4337336, 5063602, 5417402, 9305887, 9305888
   KEGG R00414; MetaNetX MNXR105025 Closed in the default model.

22. MAR04532, EC 2.7.7.43
   CMP-neuNGc + PPi → CTP + neungc  (cytosol)
   Genes: CMAS
   Evidence: PMID 1577759, 422125, 4288894, 4803836, 9689047
   KEGG R04215; MetaNetX MNXR105365, MNXR108739 Closed in the default model.

23. MAR04533, EC 1.14.18.2
   CMP-neuNGc + H2O + NAD+ → CMP-N-acetylneuraminate + H+ + NADH + O2  (cytosol)
   Evidence: PMID 11211935, 2249689, 8112313
   KEGG R01115; MetaNetX MNXR105317, MNXR106831 Closed in the default model.

24. MAR04534, EC 1.14.18.2
   CMP-neuNGc + H2O + NADP+ → CMP-N-acetylneuraminate + H+ + NADPH + O2  (cytosol)
   Evidence: PMID 10052592, 1964451, 2249689
   KEGG R01116; MetaNetX MNXR105318 Closed in the default model.

25. MAR04536, EC 2.7.7.43
   CMP-N-acetylneuraminate + PPi ⇌ CTP + N-acetylneuraminate  (nucleus)
   Genes: CMAS
   Evidence: PMID 6084482, 9689047
   KEGG R01117; MetaNetX MNXR95295

26. MAR08366
   ATP + N-acetylgalactosamine → ADP + H+ + N-acetylgalactosamine-1-phosphate  (cytosol)
   MetaNetX MNXR95241 Closed in the default model.

27. MAR08368
   H+ + N-acetylgalactosamine-1-phosphate + UTP → PPi + UDP-N-acetyl-D-galactosamine  (cytosol)
   KEGG R10183; MetaNetX MNXR105031 Closed in the default model.

28. MAR08367
   ITP + N-acetylgalactosamine → H+ + IDP + N-acetylgalactosamine-1-phosphate  (cytosol)
   MetaNetX MNXR95242 Closed in the default model.

29. MAR08371
   H2O + mannose-6-phosphate + PEP → 3-deoxy-D-glycero-D-galacto-2-nonulosonic acid-9-phosphate + Pi  (cytosol)
   Genes: NANS
   MetaNetX MNXR95289

30. MAR08372
   3-deoxy-D-glycero-D-galacto-2-nonulosonic acid-9-phosphate + H2O → 3-deoxy-D-glycero-D-galacto-2-nonulosonic acid + Pi  (cytosol)
   MetaNetX MNXR100931

31. MAR08375, EC 3.2.1.14
   chitin-component + H2O → N-acetylglucosamine  (cytosol)
   Genes: MANSC1 or CHI3L1 or CHIT1 or CHIA
   KEGG R00022; MetaNetX MNXR96717 Closed in the default model.

32. MAR08376, EC 3.2.1.14
   chitin-component + H2O → N-acetylglucosamine  (extracellular)
   Genes: CHIA
   KEGG R00022; MetaNetX MNXR96731 Closed in the default model.

Genes: CHIT1, CHIA, HEXB, HEXD, HEXA, UXS1, UAP1, UAP1L1, GALE, GNPDA1, GNPDA2, GFPT2, GFPT1, GCK, HKDC1, HK1, HK2, HK3, NAGK, GNE, RENBP, NANS, NANP, CMAS, GNPNAT1, AMDHD2, CEMP1, PGM3, NPL, MANSC1, CHI3L1